One subsystem of Path2Models BMID000000141774, a genome-scale metabolic model of Polaromonas sp. (strain JS666 / ATCC BAA-500): 10 reactions and 34 genes.
The model assigns no subsystems; reactions are grouped by the KEGG pathway of their KEGG reaction, so a group may be only a fragment of its pathway. Arrows are two-way because the pipeline did not curate directions.

1. acetaldehyde:NAD+ oxidoreductase (CoA-acetylating), EC 1.2.1.10
   H(+) + NADH(2-) + acetyl-CoA(4-) <-> CoA + acetaldehyde + NAD(+)  (intracellular)
   Genes: Bpro_5135 or MetaCyc_GHI4_2346_MONOMER or MetaCyc_GHI4_3019_MONOMER or MetaCyc_GHI4_3565_MONOMER or MetaCyc_GHI4_3942_MONOMER or MetaCyc_GHI4_4142_MONOMER or MetaCyc_GHI4_4670_MONOMER or MetaCyc_GHI4_5409_MONOMER or MetaCyc_GHI4_5420_MONOMER or MetaCyc_GHI4_547_MONOMER or MetaCyc_GHI4_54_MONOMER or MetaCyc_GHI4_550_MONOMER

2. 4-hydroxy-2-oxopentanoate pyruvate-lyase (acetaldehyde-forming), EC 4.1.3.39
   pyruvate + acetaldehyde <-> 4-hydroxy-2-oxopentanoate  (intracellular)
   Genes: Bpro_5136 or MetaCyc_GHI4_551_MONOMER

3. R02601, EC 4.2.1.-, 4.2.1.80
   H2O + 2-Hydroxy-2,4-pentadienoate <-> 4-hydroxy-2-oxopentanoate  (intracellular)
   Genes: MetaCyc_GHI4_1282_MONOMER

4. biphenyl,NADH2:oxygen oxidoreductase (2,3-hydroxylating), EC 1.14.12.18
   H(+) + NADH(2-) + biphenyl + dioxygen <-> (1S,2R)-3-phenylcyclohexa-3,5-diene-1,2-diol + NAD(+)  (intracellular)
   Genes: Bpro_0985 or Bpro_4275 or Bpro_5151 or Bpro_5300

5. biphenyl,NADH:oxygen oxidoreductase (2,3-hydroxylating), EC 1.14.12.18
   H(+) + biphenyl + dioxygen + NADPH <-> (1S,2R)-3-phenylcyclohexa-3,5-diene-1,2-diol + NADP(+)  (intracellular)
   Genes: Bpro_0985 or Bpro_4275 or Bpro_5151 or Bpro_5300

6. R05262, EC 1.14.12.18
   H(+) + dioxygen + NADPH + 4-chlorobiphenyl <-> NADP(+) + (1S,2R)-3-(4-chlorophenyl)cyclohexa-3,5-diene-1,2-diol  (intracellular)
   Genes: Bpro_0985 or Bpro_4275 or Bpro_5151 or Bpro_5300

7. biphenyl,NADH:oxygen oxidoreductase (2,3-hydroxylating), EC 1.14.12.18
   H(+) + NADH(2-) + dioxygen + 4-chlorobiphenyl <-> (1S,2R)-3-(4-chlorophenyl)cyclohexa-3,5-diene-1,2-diol + NAD(+)  (intracellular)
   Genes: Bpro_0985 or Bpro_4275 or Bpro_5151 or Bpro_5300

8. salicylate,NADH:oxygen oxidoreductase (1-hydroxylating, decarboxylating), EC 1.14.13.1
   2 H(+) + NADH(2-) + salicylate + dioxygen <-> CO(2) + catechol + H2O + NAD(+)  (intracellular)
   Genes: Bpro_2128 or Bpro_3591 or MetaCyc_GHI4_2849_MONOMER or MetaCyc_GHI4_4311_MONOMER

9. 4-Oxalocrotonate carboxy-lyase, EC 4.1.1.77
   H(+) + (3E)-2-oxohex-3-enedioate <-> CO(2) + 2-Hydroxy-2,4-pentadienoate  (intracellular)
   Genes: Bpro_0971 or Bpro_5137 or MetaCyc_GHI4_1692_MONOMER or MetaCyc_GHI4_2197_MONOMER

10. R03966, EC 5.3.2.-, 5.3.2.6
   (3E)-2-oxohex-3-enedioate <-> (3E)-2-oxohex-3-enedioate  (intracellular)
   Genes: Bpro_1150 or Bpro_3415 or Bpro_4532 or MetaCyc_GHI4_1230_MONOMER or MetaCyc_GHI4_1871_MONOMER or MetaCyc_GHI4_4135_MONOMER or MetaCyc_GHI4_5250_MONOMER

Subsystem: Dioxin degradation